1241616.6 (emmamglass/PATHGENN): Benzoate degradation
Organism: Staphylococcus aureus subsp. aureus DSM 20231
8 reactions and 10 genes.
The model file names no subsystems; reactions are grouped by the subsystem or pathway that their identifiers have in BiGG, VMH, KEGG or MetaCyc, so a group may be only a fragment of its pathway.
Gene identifiers with a prefix, such as sac:SACOL0212, appear to be sequence matches in KEGG and can belong to other species.

- 3-Hydroxypimelyl-CoA + NAD <-> 3-Ketopimelyl-CoA + NADH + H+ in the cytosol. 3-hydroxypimeloyl-CoA:NAD+ oxidoreductase (EC 1.1.1.259), encoded by sac:SACOL0212.
- CoA + 3-Ketopimelyl-CoA <-> Acetyl-CoA + Glutaryl-CoA in the cytosol. dicarboxylate 3oxoacyl-coa thiolase (c7:0) (EC 2.3.1.-), encoded by sao:SAOUHSC_00195.
- 3-oxoadipate-enol-lactone + H2O <-> 3-Oxoadipate + H+ in the cytosol. 4-Carboxymethylbut-3-en-4-olide enol-lactonohydrolase (EC 3.1.1.24), encoded by pyg:AWM70_15485 or sscu:CEP64_11260 or pgq:FK545_10920.
- 3-Sulfocatechol + H2O + O2 -> 2-Hydroxymuconate + 2 H+ + Sulfite in the cytosol. 2,3-dihydroxybenzenesulfonate 2,3-dioxygenase (EC 1.13.11.2), encoded by sac:SACOL2533 or sac:SACOL1207.
- 2-Hydroxymuconate <-> 4-Oxalocrotonate in the cytosol. 4-oxalocrotonate tautomerase (EC 5.3.2.-, 5.3.2.6), encoded by sau:SAS044.
- 4-Carboxy-4-hydroxy-2-oxoadipate <-> 4-Oxalomesaconate + H2O in the cytosol. 2-Hydroxy-4-oxobutane-1,2,4-tricarboxylate 2,3-hydro-lyase (EC 4.2.1.83), encoded by mse:Msed_1056.
- 2,3-Dihydroxybenzoate + H+ -> CO2 + Catechol in the cytosol. 2,3-Dihydroxybenzoate carboxy-lyase (EC 4.1.1.46), encoded by psin:CAK95_14285.
- Catechol + O2 -> 2-Hydroxymuconic semialdehyde + H+ in the cytosol. Catechol:oxygen 2,3-oxidoreductase(decyclizing) (EC 1.13.11.2), encoded by sac:SACOL2533 or sac:SACOL1207.

Genes: sac:SACOL0212, pyg:AWM70_15485, sscu:CEP64_11260, pgq:FK545_10920, sac:SACOL2533, sac:SACOL1207, sau:SAS044, sao:SAOUHSC_00195, mse:Msed_1056, psin:CAK95_14285